Pathway: RNA degradation - Haemophilus influenzae PittGG (nontypeable)
KEGG pathway hiq03018
Organism: Haemophilus influenzae PittGG (nontypeable) (Prokaryotes > Bacteria > other Gammaproteobacteria > Haemophilus)
The steps and any description are KEGG's general ones. This genome's genes are matched to them by orthology.
Only part of this genome's gene assignments is listed here.
Class: Genetic Information Processing > Folding, sorting and degradation

## Genes
  CGSHiGG_08485: 6-phosphofructokinase [K00850; EC 2.7.1.11]
  CGSHiGG_03775: polynucleotide phosphorylase [K00962; EC 2.7.7.8]
  CGSHiGG_02830: polyA polymerase [K00970; EC 2.7.7.19]
  CGSHiGG_08225: hypothetical protein [K01689; EC 4.2.1.11]
  CGSHiGG_04290: transcription termination factor Rho [K03628]
  cyaY (CGSHiGG_07105): frataxin-like protein [K03654; EC 5.6.2.4]
  CGSHiGG_08010: ATP-dependent RNA helicase [K03732; EC 5.6.2.7]
  groEL (CGSHiGG_05975): chaperonin GroEL [K04077; EC 5.6.1.7]
  CGSHiGG_03790: ATP-dependent RNA helicase [K05592; EC 5.6.2.7]
  CGSHiGG_05250: ribonuclease E [K08300; EC 3.1.26.12]
  CGSHiGG_07825: 23S rRNA (guanosine-2'-O-)-methyltransferase [K12573; EC 3.1.13.1]
